SRR9275217.asm1 (Gibbons-Lab/2021_microbiome_course_data): Nitrogen metabolism
Organism: an organism or community that the file does not name
3 reactions and 3 genes.
The model file names no subsystems; reactions are grouped by the subsystem or pathway that their identifiers have in BiGG, VMH, KEGG or MetaCyc, so a group may be only a fragment of its pathway.

1. Carboxylic acid dissociation (H2CO3D)
   CO2 + H2O ⇌ Carbonic acid  (cytosol)
   Genes: k141_452_48
   MetaNetX MNXR138493

2. Glutamate dehydrogenase (NAD) (GDH1), EC 1.4.1.2, 1.4.1.3, 1.4.1.4
   L-Glutamate + H2O + Nicotinamide adenine dinucleotide ⇌ 2-Oxoglutarate + 2 H+ + Nicotinamide adenine dinucleotide - reduced + Ammonia  (cytosol)
   Genes: k141_452_26
   Rhea 15133, 15134; KEGG R00243; MetaNetX MNXR100085

3. L-glutamate ferredoxin oxidoreductase (GLMS_syn), EC 1.4.7.1
   2-Oxoglutarate + 2 Reduced ferredoxin + L-Glutamine + 2 H+ → 2 Oxidized ferredoxin + 2 L-Glutamate  (cytosol)
   Genes: k141_460_36
   KEGG R00021; MetaNetX MNXR100245

Genes: k141_452_26, k141_460_36, k141_452_48